Lipopolysaccharide Biosynthesis / Recycling in Bifidobacterium angulatum DSM 20098 = JCM 7096
Subsystem of KBase model GCF_001025155.1, a genome-scale metabolic model of Bifidobacterium angulatum DSM 20098 = JCM 7096. It holds 10 reactions.
The model file names no subsystems; reactions are grouped by the subsystem or pathway that their identifiers have in BiGG, VMH, KEGG or MetaCyc, so a group may be only a fragment of its pathway.

reaction | equation | compartment | EC | gene rule | PMID
LPS heptose kinase I (LPS core synthesis) | ATP + heptosyl-heptosyl-kdo2-lipidA -> ADP + 4 H+ + phospho-heptosyl-heptosyl-kdo2-lipidA | cytosol | - | - | -
heptosyltransferase III (LPS core synthesis) | ADP-L-glycero-D-manno-heptose + phospho-heptosyl-heptosyl-kdo2-lipidA -> ADP + heptosyl-phospho-heptosyl-heptosyl-kdo2-lipidA | cytosol | - | - | -
LPS heptose kinase II (LPS core synthesis) | ATP + heptosyl-phospho-heptosyl-heptosyl-kdo2-lipidA -> ADP + H+ + phospho-heptosyl-phospho-heptosyl-heptosyl-kdo2-lipidA | cytosol | - | - | -
3-deoxy-D-manno-octulosonic acid transferase III (LPS core biosynthesis) | CMP-KDO + phospho-heptosyl-phospho-heptosyl-heptosyl-kdo2-lipidA -> CMP + H+ + kdo-phospho-heptosyl-phospho-heptosyl-heptosyl-kdo2-lipidA | cytosol | - | - | -
rhamnosyltransferase I (LPS core biosynthesis) | 4 H+ + dTDP-rhamnose + kdo-phospho-heptosyl-phospho-heptosyl-heptosyl-kdo2-lipidA -> dTDP + inner core oligosaccharide lipid A | cytosol | - | - | -
glucosyltransferase I (LPS core synthesis) | UDP-glucose + inner core oligosaccharide lipid A -> UDP + 4 H+ + glucosyl-inner core oligosaccharide lipid A | cytosol | - | - | -
galactosyltransferase I (LPS core synthesis) | UDP-glucose + glucosyl-inner core oligosaccharide lipid A -> UDP + galactosyl-glucosyl-inner core oligosaccharide lipid A | cytosol | - | - | -
glucosyltransferase II (LPS core synthesis) | UDP-glucose + galactosyl-glucosyl-inner core oligosaccharide lipid A -> UDP + glucosyl-galactosyl-glucosyl-inner core oligosaccharide lipid A | cytosol | - | - | -
glucosyltransferase III (LPS core synthesis) | UDP-glucose + glucosyl-galactosyl-glucosyl-inner core oligosaccharide lipid A -> UDP + glucosyl-glucosyl-galactosyl-glucosyl-inner core oligosaccharide lipid A | cytosol | - | - | -
heptosyltransferase IV (LPS core synthesis) | ADP-L-glycero-D-manno-heptose + glucosyl-glucosyl-galactosyl-glucosyl-inner core oligosaccharide lipid A -> ADP + core oligosaccharide lipid A | cytosol | - | - | -